A KEGG organism pathway
Organism: Roseomonas mucosa (Prokaryotes > Bacteria > Alphaproteobacteria > Roseomonas)
Projected from a reference pathway through KEGG orthologs, so not all of it need apply to this organism.
Only part of this genome's gene assignments is listed here. (part 2 of 3)

## Reaction sequence 15
Step 5: Hydroxymethylbilane <=> Uroporphyrinogen III. Reaction R03165 (FOB66_07815, FOB66_17090), as in step 6 of reaction sequence 11.
Step 6: Uroporphyrinogen III <=> Precorrin 2. 2 S-Adenosyl-L-methionine + Uroporphyrinogen III <=> 2 S-Adenosyl-L-homocysteine + Precorrin 2 (R03194, EC 2.1.1.107). Catalysed by uroporphyrin-III C-methyltransferase / precorrin-2 dehydrogenase / sirohydrochlorin ferrochelatase: cobA (FOB66_06485); uroporphyrin-III C-methyltransferase: cobA (FOB66_05715).
Step 7: Precorrin 2 <=> Sirohydrochlorin. Precorrin 2 + NAD+ <=> Sirohydrochlorin + NADH + H+ (R03947, EC 1.3.1.76). Catalysed by uroporphyrin-III C-methyltransferase / precorrin-2 dehydrogenase / sirohydrochlorin ferrochelatase: cobA.
Step 8: Sirohydrochlorin <=> Siroheme. Siroheme + 2 H+ <=> Fe2+ + Sirohydrochlorin (R02864, EC 4.99.1.4). Catalysed by uroporphyrin-III C-methyltransferase / precorrin-2 dehydrogenase / sirohydrochlorin ferrochelatase: cobA.

## Reaction sequence 16 (genes listed for only part of it)
Step 1: Ammonia <=> L-Glutamine. ATP + L-Glutamate + Ammonia <=> ADP + Orthophosphate + L-Glutamine (R00253, EC 6.3.1.2). Catalysed by glutamine synthetase: glnA (FOB66_08800).
Step 2: L-Glutamine <=> Carbamoyl phosphate. 2 ATP + L-Glutamine + HCO3- + H2O <=> 2 ADP + Orthophosphate + L-Glutamate + Carbamoyl phosphate (R00575, EC 6.3.5.5). Catalysed by carbamoyl-phosphate synthase large subunit: carB (FOB66_15255); carbamoyl-phosphate synthase small subunit: carA (FOB66_15240).
Step 3: Carbamoyl phosphate <=> L-Citrulline. Carbamoyl phosphate + L-Ornithine <=> Orthophosphate + L-Citrulline (R01398, EC 2.1.3.3). Catalysed by ornithine carbamoyltransferase: argF (FOB66_06565).
Step 4: L-Citrulline <=> N-(L-Arginino)succinate. ATP + L-Citrulline + L-Aspartate <=> AMP + Diphosphate + N-(L-Arginino)succinate (R01954, EC 6.3.4.5). Catalysed by argininosuccinate synthase: FOB66_18720.
Step 5: N-(L-Arginino)succinate <=> L-Arginine. N-(L-Arginino)succinate <=> Fumarate + L-Arginine (R01086, EC 4.3.2.1). Catalysed by argininosuccinate lyase: argH (FOB66_04045).
Step 6: L-Arginine <=> CO2 + Ammonia. Reaction R13308.

## Reaction sequence 17
Step 1: Chorismate <=> Prephenate (R01715, EC 5.4.99.5). Catalysed by chorismate mutase: FOB66_06630; chorismate mutase / prephenate dehydratase: FOB66_21255.
Step 2: Prephenate <=> Phenylpyruvate. Prephenate <=> Phenylpyruvate + H2O + CO2 (R01373, EC 4.2.1.51). Catalysed by prephenate dehydratase: FOB66_18880; chorismate mutase / prephenate dehydratase: FOB66_21255.
Step 3: Phenylpyruvate <=> L-Phenylalanine. L-Phenylalanine + 2-Oxoglutarate <=> Phenylpyruvate + L-Glutamate (R00694, EC 2.6.1.1, 2.6.1.9). Catalysed by aspartate aminotransferase: FOB66_13030, FOB66_13035; histidinol-phosphate aminotransferase: FOB66_21250.

## Reaction sequence 18 (genes listed for only part of it)
Step 1: D-Glucose 1-phosphate <=> dTDP-glucose. dTTP + D-Glucose 1-phosphate <=> Diphosphate + dTDP-glucose (R02328, EC 2.7.7.24). Catalysed by glucose-1-phosphate thymidylyltransferase: rfbA (FOB66_20185).
Step 2: dTDP-glucose <=> dTDP-4-oxo-6-deoxy-D-glucose. dTDP-glucose <=> dTDP-4-oxo-6-deoxy-D-glucose + H2O (R06513, EC 4.2.1.46). Catalysed by dTDP-glucose 4,6-dehydratase: rfbB (FOB66_20190).
Step 3: dTDP-4-oxo-6-deoxy-D-glucose <=> dTDP-4-dehydro-beta-L-rhamnose (R06514, EC 5.1.3.13). Catalysed by dTDP-4-dehydrorhamnose 3,5-epimerase: FOB66_21220.
Step 4: dTDP-4-dehydro-beta-L-rhamnose <=> dTDP-L-rhamnose. Reaction R02777.

## Reaction sequence 19 (genes listed for only part of it)
Step 1: Dimethylallyl diphosphate + Isopentenyl diphosphate <=> Geranyl diphosphate. Dimethylallyl diphosphate + Isopentenyl diphosphate <=> Diphosphate + Geranyl diphosphate (R01658, EC 2.5.1.1). Catalysed by farnesyl diphosphate synthase: FOB66_09325.
Step 2: Geranyl diphosphate + Isopentenyl diphosphate <=> trans,trans-Farnesyl diphosphate. Geranyl diphosphate + Isopentenyl diphosphate <=> Diphosphate + trans,trans-Farnesyl diphosphate (R02003, EC 2.5.1.10). Catalysed by farnesyl diphosphate synthase: FOB66_09325.
Step 3: trans,trans-Farnesyl diphosphate + Isopentenyl diphosphate <=> Geranylgeranyl diphosphate. Reaction R02061.

## Further reactions
3-Oxo-OPC8-CoA <=> OPC6-CoA. OPC6-CoA + Acetyl-CoA <=> CoA + 3-Oxo-OPC8-CoA (R07891, EC 2.3.1.16). Catalysed by acetyl-CoA acyltransferase: FOB66_20295.
3-Oxo-OPC6-CoA <=> OPC4-CoA. OPC4-CoA + Acetyl-CoA <=> CoA + 3-Oxo-OPC6-CoA (R07895, EC 2.3.1.16). Catalysed by acetyl-CoA acyltransferase: FOB66_20295.
3-Oxo-OPC4-CoA <=> (+)-7-Isojasmonic acid CoA. (+)-7-Isojasmonic acid CoA + Acetyl-CoA <=> CoA + 3-Oxo-OPC4-CoA (R07899, EC 2.3.1.16). Catalysed by acetyl-CoA acyltransferase: FOB66_20295.
Acetyl-CoA <=> Acetoacetyl-CoA. 2 Acetyl-CoA <=> CoA + Acetoacetyl-CoA (R00238, EC 2.3.1.16, 2.3.1.9). Catalysed by acetyl-CoA C-acetyltransferase: FOB66_02700, FOB66_03160, FOB66_17685, FOB66_20485; acetyl-CoA acyltransferase: FOB66_20295.
(5S,6S)-6-Amino-5-hydroxycyclohexa-1,3-diene-1-carboxylate <=> (1R,6S)-6-Amino-5-oxocyclohex-2-ene-1-carboxylate (R09707, EC 5.3.3.17). Catalysed by trans-2,3-dihydro-3-hydroxyanthranilate isomerase: FOB66_15875.
5-Methylphenazine-1-carboxylate <=> Pyocyanine. 5-Methylphenazine-1-carboxylate + NADH + Oxygen <=> Pyocyanine + NAD+ + CO2 + H2O (R11346, EC 1.14.13.218). Catalysed by 5-methylphenazine-1-carboxylate 1-monooxygenase: FOB66_02020.
Chorismate <=> Isochorismate (R01717, EC 5.4.4.2). Catalysed by isochorismate synthase: FOB66_22400.
2-Phosphoglycolate <=> Glycolate. 2-Phosphoglycolate + H2O <=> Glycolate + Orthophosphate (R01334, EC 3.1.3.18). Catalysed by phosphoglycolate phosphatase: FOB66_10765, FOB66_14400.
Glycolate + Oxygen <=> Glyoxylate + Hydrogen peroxide (R00475, EC 1.1.3.15). Catalysed by glycolate dehydrogenase FAD-linked subunit: FOB66_06680; glycolate dehydrogenase FAD-binding subunit: glcE (FOB66_06685); glycolate dehydrogenase iron-sulfur subunit: glcF (FOB66_06690).
Hydrogen peroxide <=> Oxygen. 2 Hydrogen peroxide <=> Oxygen + 2 H2O (R00009, EC 1.11.1.6). Catalysed by catalase: FOB66_06305, FOB66_11940, FOB66_21975.
Glycine <=> L-Serine. 5,10-Methylenetetrahydrofolate + Glycine + H2O <=> Tetrahydrofolate + L-Serine (R00945, EC 2.1.2.1). Catalysed by glycine hydroxymethyltransferase: FOB66_10395.
Hydroxypyruvate <=> D-Glycerate. D-Glycerate + NAD+ <=> Hydroxypyruvate + NADH + H+ (R01388, EC 1.1.1.81). Catalysed by glyoxylate/hydroxypyruvate reductase: FOB66_05925, FOB66_09030, FOB66_11905.
Hydroxypyruvate <=> D-Glycerate. D-Glycerate + NADP+ <=> Hydroxypyruvate + NADPH + H+ (R01392, EC 1.1.1.79, 1.1.1.81). Catalysed by glyoxylate/hydroxypyruvate reductase: FOB66_05925, FOB66_09030, FOB66_11905.
Glycine <=> Ammonia. Glycine + Tetrahydrofolate + NAD+ <=> 5,10-Methylenetetrahydrofolate + Ammonia + CO2 + NADH + H+ (R01221, EC 1.4.1.27). Catalysed by glycine cleavage system P protein (glycine dehydrogenase): gcvP (FOB66_16475); dihydrolipoyl dehydrogenase: FOB66_04535, lpdA (FOB66_10225); glycine cleavage system T protein (aminomethyltransferase): gcvT (FOB66_16485); glycine cleavage system H protein: gcvH (FOB66_16480).
Demethylmenaquinol <=> Menaquinol. Demethylmenaquinol + S-Adenosyl-L-methionine <=> Menaquinol + S-Adenosyl-L-homocysteine (R09736, EC 2.1.1.163). Catalysed by demethylmenaquinone methyltransferase / 2-methoxy-6-polyprenyl-1,4-benzoquinol methylase: FOB66_14355.
4-Hydroxybenzoate + all-trans-Polyprenyl diphosphate <=> 4-Hydroxy-3-polyprenylbenzoate. all-trans-Polyprenyl diphosphate + 4-Hydroxybenzoate <=> 4-Hydroxy-3-polyprenylbenzoate + Diphosphate (R05000, EC 2.5.1.39). Catalysed by 4-hydroxybenzoate polyprenyltransferase: FOB66_18640.
2-Polyprenyl-6-hydroxyphenol <=> 2-Polyprenyl-6-methoxyphenol. 2-Polyprenyl-6-hydroxyphenol + S-Adenosyl-L-methionine <=> 2-Polyprenyl-6-methoxyphenol + S-Adenosyl-L-homocysteine (R08769, EC 2.1.1.222). Catalysed by 2-polyprenyl-6-hydroxyphenyl methylase / 3-demethylubiquinone-9 3-methyltransferase: ubiG (FOB66_09520).
2-Methoxy-6-all-trans-polyprenyl-1,4-benzoquinol <=> 5-Methoxy-2-methyl-3-(all-trans-polyprenyl)benzene-1,4-diol. S-Adenosyl-L-methionine + 2-Methoxy-6-all-trans-polyprenyl-1,4-benzoquinol <=> S-Adenosyl-L-homocysteine + 5-Methoxy-2-methyl-3-(all-trans-polyprenyl)benzene-1,4-diol (R09737, EC 2.1.1.201). Catalysed by demethylmenaquinone methyltransferase / 2-methoxy-6-polyprenyl-1,4-benzoquinol methylase: FOB66_14355.
3-Demethylubiquinol <=> Ubiquinol. S-Adenosyl-L-methionine + 3-Demethylubiquinol <=> S-Adenosyl-L-homocysteine + Ubiquinol (R12657, EC 2.1.1.64). Catalysed by 2-polyprenyl-6-hydroxyphenyl methylase / 3-demethylubiquinone-9 3-methyltransferase: ubiG.
D-Fructose 6-phosphate <=> D-Mannose 6-phosphate. D-Mannose 6-phosphate <=> D-Fructose 6-phosphate (R00772, EC 5.3.1.8). Catalysed by mannose-1-phosphate guanylyltransferase / mannose-6-phosphate isomerase: FOB66_12795.
D-Mannose 6-phosphate <=> D-Mannose 1-phosphate (R01818, EC 5.4.2.8). Catalysed by phosphomannomutase: FOB66_07350.
D-Mannose 1-phosphate <=> GDP-mannose. GTP + D-Mannose 1-phosphate <=> Diphosphate + GDP-mannose (R00885, EC 2.7.7.13). Catalysed by mannose-1-phosphate guanylyltransferase / mannose-6-phosphate isomerase: FOB66_12795.
L-Galactose <=> L-Galactono-1,4-lactone. L-Galactose + NAD+ <=> L-Galactono-1,4-lactone + NADH + H+ (R07675, EC 1.1.1.122). Catalysed by D-threo-aldose 1-dehydrogenase: FOB66_02645, FOB66_20475.
Glycine <=> 5-Aminolevulinate. Succinyl-CoA + Glycine <=> 5-Aminolevulinate + CoA + CO2 (R00830, EC 2.3.1.37). Catalysed by 5-aminolevulinate synthase: hemA (FOB66_16120).
Anthraniloyl-CoA <=> 2-Methylquinolin-4-ol. Anthraniloyl-CoA + 2 Malonyl-CoA <=> 2-Methylquinolin-4-ol + 3 CO2 + 3 CoA (R12049, EC 2.3.1.-). Catalysed by acyl carrier protein: FOB66_02585.
Indoleglycerol phosphate <=> Indole. Indoleglycerol phosphate <=> Indole + D-Glyceraldehyde 3-phosphate (R02340, EC 4.2.1.20). Catalysed by tryptophan synthase alpha chain: FOB66_03700; tryptophan synthase beta chain: trpB.
L-Methionine <=> S-Adenosyl-L-methionine. Orthophosphate + Diphosphate + S-Adenosyl-L-methionine <=> ATP + L-Methionine + H2O (R00177, EC 2.5.1.6). Catalysed by S-adenosylmethionine synthetase: FOB66_21650.
Phosphoenolpyruvate <=> 3-Phosphonopyruvate (R00661, EC 5.4.2.9). Catalysed by phosphoenolpyruvate phosphomutase: aepX (FOB66_09665).
3-Phosphonopyruvate <=> Phosphonoacetaldehyde. 3-Phosphonopyruvate <=> Phosphonoacetaldehyde + CO2 (R04053, EC 4.1.1.82). Catalysed by phosphonopyruvate decarboxylase: aepY (FOB66_09670).
2-Dehydropantoate <=> (R)-Pantoate. (R)-Pantoate + NADP+ <=> 2-Dehydropantoate + NADPH + H+ (R02472, EC 1.1.1.169). Catalysed by 2-dehydropantoate 2-reductase: FOB66_12775.
L-Arogenate <=> L-Tyrosine. L-Arogenate + NAD+ <=> L-Tyrosine + CO2 + NADH + H+ (R00732, EC 1.3.1.43). Catalysed by cyclohexadieny/prephenate dehydrogenase: FOB66_21245.
L-Arogenate <=> L-Phenylalanine. L-Arogenate <=> L-Phenylalanine + H2O + CO2 (R00691, EC 4.2.1.51). Catalysed by prephenate dehydratase: FOB66_18880; chorismate mutase / prephenate dehydratase: FOB66_21255.
3-Dehydroshikimate <=> 3,4-Dihydroxybenzoate. 3-Dehydroshikimate <=> 3,4-Dihydroxybenzoate + H2O (R01627, EC 4.2.1.118). Catalysed by 3-dehydroshikimate dehydratase: FOB66_21320.
L-Glutamate + L-Cysteine => gamma-L-Glutamyl-L-cysteine. ATP + L-Glutamate + L-Cysteine <=> ADP + Orthophosphate + gamma-L-Glutamyl-L-cysteine (R00894, EC 6.3.2.2). Catalysed by glutamate---cysteine ligase: FOB66_18630.
trans,trans-Farnesyl diphosphate <=> di-trans,poly-cis-Undecaprenyl diphosphate. trans,trans-Farnesyl diphosphate + 8 Isopentenyl diphosphate <=> di-trans,poly-cis-Undecaprenyl diphosphate + 8 Diphosphate (R06447, EC 2.5.1.31). Catalysed by undecaprenyl diphosphate synthase: uppS (FOB66_12170).
trans,trans-Farnesyl diphosphate <=> all-trans-Octaprenyl diphosphate. trans,trans-Farnesyl diphosphate + 5 Isopentenyl diphosphate <=> all-trans-Octaprenyl diphosphate + 5 Diphosphate (R09248, EC 2.5.1.90). Catalysed by octaprenyl-diphosphate synthase: FOB66_09890.
Acyl-carrier protein + Malonyl-CoA <=> Malonyl-[acyl-carrier protein]. Malonyl-CoA + Acyl-carrier protein <=> CoA + Malonyl-[acyl-carrier protein] (R01626, EC 2.3.1.39). Catalysed by [acyl-carrier-protein] S-malonyltransferase: fabD (FOB66_13140).
Acetyl-CoA <=> Malonyl-CoA. ATP + Acetyl-CoA + HCO3- <=> ADP + Orthophosphate + Malonyl-CoA (R00742, EC 6.4.1.2). Catalysed by acetyl-CoA carboxylase, biotin carboxylase subunit: accC (FOB66_13000); acetyl-CoA carboxylase carboxyl transferase subunit alpha: FOB66_14210; acetyl-CoA carboxylase carboxyl transferase subunit beta: FOB66_03760; acetyl-CoA carboxylase biotin carboxyl carrier protein: accB (FOB66_12995).
Acetaldehyde <=> Acetate. Acetaldehyde + NAD+ + H2O <=> Acetate + NADH + H+ (R00710, EC 1.2.1.3). Catalysed by aldehyde dehydrogenase (NAD+): FOB66_04205.
Acetate <=> Acetyl-CoA. ATP + Acetate + CoA <=> AMP + Diphosphate + Acetyl-CoA (R00235, EC 6.2.1.1). Catalysed by acetyl-CoA synthetase: acs (FOB66_19635).
Propanoyl-CoA + Acetyl-CoA <=> 2-Methylacetoacetyl-CoA. Propanoyl-CoA + Acetyl-CoA <=> CoA + 2-Methylacetoacetyl-CoA (R00927, EC 2.3.1.16). Catalysed by acetyl-CoA acyltransferase: FOB66_20295.
Acetaldehyde <=> Acetate. Acetaldehyde + NADP+ + H2O <=> Acetate + NADPH + H+ (R00711, EC 1.2.1.-). Catalysed by aldehyde dehydrogenase: FOB66_19405.
Malonyl-CoA <=> Dodecanoyl-[acyl-carrier protein]. Malonyl-CoA + Acetyl-CoA <=> Dodecanoyl-[acyl-carrier protein] (R11671). Catalysed by 3-oxoacyl-[acyl-carrier protein] reductase: FOB66_04200, FOB66_06800, FOB66_11820, fabG (FOB66_13145), FOB66_20480; enoyl-[acyl-carrier protein] reductase I: fabI (FOB66_09355), fabI (FOB66_20645); [acyl-carrier-protein] S-malonyltransferase: fabD.
L-Aspartate <=> Oxaloacetate. L-Aspartate + 2-Oxoglutarate <=> Oxaloacetate + L-Glutamate (R00355, EC 2.6.1.1). Catalysed by aspartate aminotransferase: FOB66_13030, FOB66_13035.
Oxaloacetate <=> Phosphoenolpyruvate. ATP + Oxaloacetate <=> ADP + Phosphoenolpyruvate + CO2 (R00341, EC 4.1.1.49). Catalysed by phosphoenolpyruvate carboxykinase (ATP): pckA (FOB66_19265).
Pyruvate <=> Phosphoenolpyruvate. ATP + Pyruvate <=> ADP + Phosphoenolpyruvate (R00200, EC 2.7.1.40). Catalysed by pyruvate kinase: pyk (FOB66_08190), FOB66_21325.
Pyruvate <=> Acetyl-CoA. Pyruvate + CoA + NAD+ <=> Acetyl-CoA + CO2 + NADH + H+ (R00209, EC 1.2.1.104). Catalysed by pyruvate dehydrogenase E1 component subunit alpha: pdhA (FOB66_10200); pyruvate dehydrogenase E1 component subunit beta: FOB66_10205; dihydrolipoyl dehydrogenase: FOB66_04535, lpdA; pyruvate dehydrogenase E2 component (dihydrolipoyllysine-residue acetyltransferase): FOB66_10210.
Feruloyl-CoA <=> 4-Hydroxy-3-methoxyphenyl-beta-hydroxypropanoyl-CoA. Feruloyl-CoA + H2O <=> 4-Hydroxy-3-methoxyphenyl-beta-hydroxypropanoyl-CoA (R05772, EC 4.1.2.61). Catalysed by feruloyl-CoA hydratase/lyase: FOB66_02760.
4-Hydroxy-3-methoxyphenyl-beta-hydroxypropanoyl-CoA <=> 4-Hydroxy-3-methoxy-benzaldehyde. 4-Hydroxy-3-methoxyphenyl-beta-hydroxypropanoyl-CoA <=> 4-Hydroxy-3-methoxy-benzaldehyde + Acetyl-CoA (R05773, EC 4.1.2.61). Catalysed by feruloyl-CoA hydratase/lyase: FOB66_02760.
(S)-4-Hydroxymandelate <=> 4-Hydroxyphenylglyoxylate. (S)-4-Hydroxymandelate + Oxygen <=> 4-Hydroxyphenylglyoxylate + Hydrogen peroxide (R06633, EC 1.1.3.46). Catalysed by 4-hydroxymandelate oxidase: FOB66_07430.
L-Tyrosine <=> 3-(4-Hydroxyphenyl)pyruvate. L-Tyrosine + 2-Oxoglutarate <=> 3-(4-Hydroxyphenyl)pyruvate + L-Glutamate (R00734, EC 2.6.1.1, 2.6.1.9). Catalysed by aspartate aminotransferase: FOB66_13030, FOB66_13035; histidinol-phosphate aminotransferase: FOB66_21250.
Dimethylallyl diphosphate <=> tRNA containing 6-isopentenyladenosine. Dimethylallyl diphosphate + tRNA adenine <=> Diphosphate + tRNA containing 6-isopentenyladenosine (R01122, EC 2.5.1.75). Catalysed by tRNA dimethylallyltransferase: miaA (FOB66_07200).
Dimethylallyl diphosphate <=> 1-Hydroxy-2-methyl-2-butenyl 4-diphosphate. Dimethylallyl diphosphate + 2 Oxidized ferredoxin + H2O <=> 1-Hydroxy-2-methyl-2-butenyl 4-diphosphate + 2 Reduced ferredoxin + 2 H+ (R08210, EC 1.17.7.4). Catalysed by 4-hydroxy-3-methylbut-2-en-1-yl diphosphate reductase: ispH.
Menaquinone <=> Menaquinol. Menaquinone + H+ + NADH <=> Menaquinol + NAD+ (R02964, EC 1.6.5.2). Catalysed by NAD(P)H dehydrogenase (quinone): wrbA (FOB66_09025).
Phenazine-1-carboxylate <=> 1-Hydroxyphenazine. Phenazine-1-carboxylate + NADH + Oxygen + H+ <=> 1-Hydroxyphenazine + NAD+ + CO2 + H2O (R11578, EC 1.14.13.218). Catalysed by 5-methylphenazine-1-carboxylate 1-monooxygenase: FOB66_02020.
Isochorismate <=> (2S,3S)-2,3-Dihydro-2,3-dihydroxybenzoate. Isochorismate + H2O <=> (2S,3S)-2,3-Dihydro-2,3-dihydroxybenzoate + Pyruvate (R03037, EC 3.3.2.1). Catalysed by bifunctional isochorismate lyase / aryl carrier protein: FOB66_22410.
(2S,3S)-2,3-Dihydro-2,3-dihydroxybenzoate <=> 2,3-Dihydroxybenzoate. (2S,3S)-2,3-Dihydro-2,3-dihydroxybenzoate + NAD+ <=> 2,3-Dihydroxybenzoate + NADH + H+ (R01505, EC 1.3.1.28). Catalysed by 2,3-dihydro-2,3-dihydroxybenzoate dehydrogenase: FOB66_22425.
2,3-Dihydroxybenzoate <=> Enterochelin. 6 ATP + 3 2,3-Dihydroxybenzoate + 3 L-Serine <=> Enterochelin + 6 AMP + 6 Diphosphate (R07644, EC 6.3.2.14). Catalysed by bifunctional isochorismate lyase / aryl carrier protein: FOB66_22410; 2,3-dihydroxybenzoate---[aryl-carrier protein] ligase: FOB66_22405; L-serine---[L-seryl-carrier protein] ligase: FOB66_22420.
Phylloquinol <=> Phylloquinone. Phylloquinone + NADH + H+ <=> Phylloquinol + NAD+ (R03816, EC 1.6.5.2). Catalysed by NAD(P)H dehydrogenase (quinone): wrbA.
Diacetyl <=> (S)-Acetoin. Diacetyl + NADH + H+ <=> (S)-Acetoin + NAD+ (R09078, EC 1.1.1.304). Catalysed by meso-butanediol dehydrogenase / (S,S)-butanediol dehydrogenase / diacetyl reductase: FOB66_19105.
2-Oxoglutarate <=> Succinyl-CoA. 2-Oxoglutarate + CoA + NAD+ <=> Succinyl-CoA + CO2 + NADH + H+ (R08549, EC 1.2.1.105). Catalysed by 2-oxoglutarate dehydrogenase E1 component: FOB66_04485; dihydrolipoyl dehydrogenase: FOB66_04535, lpdA; 2-oxoglutarate dehydrogenase E2 component (dihydrolipoamide succinyltransferase): odhB (FOB66_04490).
L-Glutamate <=> 2-Oxoglutarate. 2 L-Glutamate + NADP+ <=> L-Glutamine + 2-Oxoglutarate + NADPH + H+ (R00114, EC 1.4.1.13). Catalysed by glutamate synthase (NADPH) large chain: gltB (FOB66_09240); glutamate synthase (NADPH) small chain: FOB66_09235.
L-Glutamate <=> L-Glutamyl 5-phosphate. ATP + L-Glutamate <=> ADP + L-Glutamyl 5-phosphate (R00239, EC 2.7.2.11). Catalysed by glutamate 5-kinase: FOB66_22705.
L-Glutamate <=> N-Acetyl-L-glutamate. Acetyl-CoA + L-Glutamate <=> CoA + N-Acetyl-L-glutamate (R00259, EC 2.3.1.1). Catalysed by glutamate N-acetyltransferase / amino-acid N-acetyltransferase: argJ (FOB66_14150).
N-Acetyl-L-glutamate <=> N-Acetyl-L-glutamate 5-phosphate. ATP + N-Acetyl-L-glutamate <=> ADP + N-Acetyl-L-glutamate 5-phosphate (R02649, EC 2.7.2.8). Catalysed by acetylglutamate kinase: argB (FOB66_09135).
Uroporphyrinogen I <=> Coproporphyrinogen I. Uroporphyrinogen I <=> Coproporphyrinogen I + 4 CO2 (R04972, EC 4.1.1.37). Catalysed by uroporphyrinogen decarboxylase: FOB66_20570.
Heme <=> Heme O. Heme + H2O + trans,trans-Farnesyl diphosphate <=> Heme O + Diphosphate (R07411, EC 2.5.1.141). Catalysed by heme o synthase: FOB66_03795.
Heme O <=> Heme A. Heme O + H2O + 2 Acceptor <=> Heme A + 2 Reduced acceptor (R07412, EC 1.17.99.9). Catalysed by heme a synthase: FOB66_03720.
Heme <=> Biliverdin-IX-delta. Heme + 3 Reduced acceptor + 3 Oxygen <=> Biliverdin-IX-delta + CO + Fe2+ + 3 Acceptor + 3 H2O (R11816, EC 1.14.99.58). Catalysed by heme oxygenase (biliverdin-IX-beta and delta-forming): FOB66_19270.
3-Phospho-D-glycerate <=> 3-Phospho-D-glyceroyl phosphate. ATP + 3-Phospho-D-glycerate <=> ADP + 3-Phospho-D-glyceroyl phosphate (R01512, EC 2.7.2.3). Catalysed by phosphoglycerate kinase: FOB66_09035.
3-Phospho-D-glycerate <=> 3-Phosphonooxypyruvate. 3-Phospho-D-glycerate + NAD+ <=> 3-Phosphonooxypyruvate + NADH + H+ (R01513, EC 1.1.1.95). Catalysed by D-3-phosphoglycerate dehydrogenase / 2-oxoglutarate reductase: FOB66_02005, FOB66_02275, FOB66_04020, serA (FOB66_14460), FOB66_20585.
L-Serine <=> Pyruvate. L-Serine <=> Pyruvate + Ammonia (R00220, EC 4.3.1.17, 4.3.1.19). Catalysed by L-serine dehydratase: FOB66_21460; threonine dehydratase: FOB66_15265.
L-Serine <=> O-Phospho-L-serine. O-Phospho-L-serine + H2O <=> L-Serine + Orthophosphate (R00582, EC 3.1.3.3). Catalysed by phosphoserine phosphatase: serB (FOB66_07195).
O-Phospho-L-serine <=> 3-Phosphonooxypyruvate. O-Phospho-L-serine + 2-Oxoglutarate <=> 3-Phosphonooxypyruvate + L-Glutamate (R04173, EC 2.6.1.52). Catalysed by phosphoserine aminotransferase: FOB66_12545.
L-Cystathionine <=> L-Homocysteine. L-Cystathionine + H2O <=> L-Homocysteine + Ammonia + Pyruvate (R01286, EC 4.4.1.13). Catalysed by cysteine-S-conjugate beta-lyase: metC (FOB66_12435).
L-Homocysteine <=> L-Methionine. 5-Methyltetrahydrofolate + L-Homocysteine <=> Tetrahydrofolate + L-Methionine (R00946, EC 2.1.1.13). Catalysed by 5-methyltetrahydrofolate--homocysteine methyltransferase: metH (FOB66_06050).
2-(2'-Methylthio)ethylmalic acid <=> 3-(2'-Methylthio)ethylmalic acid (R08620, EC 4.2.1.170). Catalysed by 3-isopropylmalate/(R)-2-methylmalate dehydratase large subunit: FOB66_02210, leuC.
2-Oxo-5-methylthiopentanoic acid <=> Homomethionine. 2-Oxo-5-methylthiopentanoic acid + L-Amino acid <=> Homomethionine + 2-Oxo acid (R08622, EC 2.6.1.-). Catalysed by branched-chain amino acid aminotransferase: FOB66_15725, FOB66_15895, FOB66_16345.
D-Glycerate <=> 2-Phospho-D-glycerate. D-Glycerate + ATP <=> 2-Phospho-D-glycerate + ADP (R08572, EC 2.7.1.165). Catalysed by glycerate 2-kinase: FOB66_08205.
2-Phospho-D-glycerate <=> Phosphoenolpyruvate. 2-Phospho-D-glycerate <=> Phosphoenolpyruvate + H2O (R00658, EC 4.2.1.11). Catalysed by enolase 1/2/3: FOB66_10190.
2-Phospho-D-glycerate <=> 3-Phospho-D-glycerate (R01518, EC 5.4.2.11, 5.4.2.12). Catalysed by 2,3-bisphosphoglycerate-independent phosphoglycerate mutase: FOB66_17485; 2,3-bisphosphoglycerate-dependent phosphoglycerate mutase: FOB66_15775.
Ammonia <=> L-Glutamine. L-Glutamine + H2O <=> L-Glutamate + Ammonia (R00256, EC 3.5.1.2, 6.3.5.5). Catalysed by glutaminase: glsA (FOB66_01730); carbamoyl-phosphate synthase large subunit: carB; carbamoyl-phosphate synthase small subunit: carA; phosphoribosylformylglycinamidine synthase subunit PurQ / glutaminase: purQ (FOB66_15935).
L-Proline <=> (S)-1-Pyrroline-5-carboxylate. L-Proline + NAD+ <=> (S)-1-Pyrroline-5-carboxylate + NADH + H+ (R01248, EC 1.5.1.2). Catalysed by pyrroline-5-carboxylate reductase: FOB66_16045.
L-Proline <=> (S)-1-Pyrroline-5-carboxylate. L-Proline + NADP+ <=> (S)-1-Pyrroline-5-carboxylate + NADPH + H+ (R01251, EC 1.5.1.2). Catalysed by pyrroline-5-carboxylate reductase: FOB66_16045.
L-Proline <=> (S)-1-Pyrroline-5-carboxylate. L-Proline + Quinone <=> (S)-1-Pyrroline-5-carboxylate + Hydroquinone (R01253, EC 1.5.5.2). Catalysed by RHH-type transcriptional regulator, proline utilization regulon repressor / proline dehydrogenase / delta 1-pyrroline-5-carboxylate dehydrogenase: putA (FOB66_04755).
ATP + Glycerol <=> ADP + sn-Glycerol 3-phosphate (R00847, EC 2.7.1.30). Catalysed by glycerol kinase: glpK (FOB66_20060).
Links D-Glyceraldehyde and D-Glycerate. D-Glyceraldehyde + NAD+ + H2O <=> D-Glycerate + NADH + H+ (R01752, EC 1.2.1.3). Catalysed by aldehyde dehydrogenase (NAD+): FOB66_04205.
CDP-diacylglycerol <=> Phosphatidylserine. CDP-diacylglycerol + L-Serine <=> CMP + Phosphatidylserine (R01800, EC 2.7.8.8). Catalysed by CDP-diacylglycerol---serine O-phosphatidyltransferase: FOB66_06270.
Phosphatidylserine <=> Phosphatidylethanolamine. Phosphatidylserine <=> Phosphatidylethanolamine + CO2 (R02055, EC 4.1.1.65). Catalysed by phosphatidylserine decarboxylase: FOB66_06265.
Phosphatidylethanolamine <=> Phosphatidate. Phosphatidylethanolamine + H2O <=> Ethanolamine + Phosphatidate (R02051, EC 3.1.4.4). Catalysed by phospholipase D1/2: FOB66_16145.
Phosphatidate <=> CDP-diacylglycerol. CTP + Phosphatidate <=> Diphosphate + CDP-diacylglycerol (R01799, EC 2.7.7.41). Catalysed by phosphatidate cytidylyltransferase: FOB66_12165.
Phosphatidylcholine <=> Phosphatidate. Phosphatidylcholine + H2O <=> Phosphatidate + Choline (R01310, EC 3.1.4.4). Catalysed by phospholipase D1/2: FOB66_16145.
Phosphatidate <=> 1-Acyl-sn-glycerol 3-phosphate. Phosphatidate + CoA <=> 1-Acyl-sn-glycerol 3-phosphate + Acyl-CoA (R02241, EC 2.3.1.51). Catalysed by 1-acyl-sn-glycerol-3-phosphate acyltransferase: FOB66_05160.

This pathway is Biosynthesis of secondary metabolites - Roseomonas mucosa.
KEGG pathway rmuc01110
